Lipopolysaccharide biosynthesis in Parcubacteria group bacterium GW2011_GWC1_45_9
Subsystem of 1618916.0 (lanl/friendlyNets), a genome-scale metabolic model of Parcubacteria group bacterium GW2011_GWC1_45_9. It holds 18 reactions.
The model file names no subsystems; reactions are grouped by the subsystem or pathway that their identifiers have in BiGG, VMH, KEGG or MetaCyc, so a group may be only a fragment of its pathway.

- H2O + Phosphoenolpyruvate + D-Arabinose5-phosphate → 3-Deoxy-D-manno-octulosonate8-phosphate + Phosphate in the cytosol. phosphoenolpyruvate:D-arabinose-5-phosphate C-(1-carboxyvinyl)transferase (phosphate-hydrolysing, 2-carboxy-2-oxoethyl-forming) (EC 2.5.1.55, 4.1.2.16), no gene assigned.
- H2O + 3-Deoxy-D-manno-octulosonate8-phosphate → KDO + Phosphate in the cytosol. 3-Deoxy-D-manno-octulosonate-8-phosphate 8-phosphohydrolase (EC 3.1.3.45), no gene assigned.
- CTP + KDO → PPi + H+ + CMP-KDO in the cytosol. CTP:3-deoxy-D-manno-octulosonate cytidylyltransferase (EC 2.7.7.38), no gene assigned.
- KDO-lipid IV(A) + CMP-KDO → CMP + H+ + kdo2-lipid iva in the cytosol. CMP-3-deoxy-D-manno-oct-2-ulosonate:(KDO)-lipid IVA 3-deoxy-D-manno-oct-2-ulosonate transferase (EC 2.4.99.13), no gene assigned.
- kdo2-lipid iva + Dodecanoyl-ACP → Lauroyl-KDO2-lipid IV(A) + ACP in the cytosol. Endotoxin Synthesis (lauroyl transferase) (EC 2.3.1.-, 2.3.1.241), no gene assigned.
- Lauroyl-KDO2-lipid IV(A) + Myristoyl-ACP → kdo2-lipid a + ACP in the cytosol. Endotoxin Synthesis (myristoyl transferase) (EC 2.3.1.-), no gene assigned.
- CMP-KDO + Lipid IV(A) → CMP + H+ + KDO-lipid IV(A) in the cytosol. CMP-3-deoxy-D-manno-oct-2-ulosonate:lipid IVA 3-deoxy-D-manno-oct-2-ulosonate transferase (EC 2.4.99.12), no gene assigned.
- Sedoheptulose7-phosphate → D-Glycero-D-manno-heptose7-phosphate in the cytosol. D-glycero-beta-D-manno-heptose-7-phosphate aldose-ketose-isomerase (EC 5.3.1.28), no gene assigned.
- D-Glycero-D-manno-heptose7-phosphate + ATP → D-Glycero-D-manno-heptose1-7-bisphosphate + ADP + H+ in the cytosol. ATP:D-glycero-beta-D-manno-heptose 7-phosphate 1-phosphotransferase (EC 2.7.1.167), no gene assigned.
- H2O + D-Glycero-D-manno-heptose1-7-bisphosphate → D-Glycero-D-manno-heptose1-phosphate + Phosphate in the cytosol. D-glycero-beta-D-manno-heptose 1,7-bisphosphate 7-phosphohydrolase (EC 3.1.3.82), no gene assigned.
- ATP + D-Glycero-D-manno-heptose1-phosphate → ADP-D-glycero-D-manno-heptose + PPi in the cytosol. ATP:D-glycero-beta-D-manno-heptose 1-phosphate adenylyltransferase (EC 2.7.7.70), no gene assigned.
- ADP-D-glycero-D-manno-heptose → ADP-L-glycero-D-manno-heptose in the cytosol. ADP-D-glycero-D-manno-heptose 6-epimerase (EC 5.1.3.20), no gene assigned.
- UDP-N-acetylglucosamine + H+ + HMA → UDP-3-O-(beta-hydroxymyristoyl)-N-acetylglucosamine + ACP in the cytosol. (R)-3-Hydroxytetradecanoly-[acyl-carrier-protein]:UDP-N-acetyl-glucosamine 3-O-(3-hydroxytetradecanoyl)transferase (EC 2.3.1.129), no gene assigned.
- UDP-3-O-(beta-hydroxymyristoyl)-N-acetylglucosamine + H2O → Acetate + UDP-3-O-(beta-hydroxymyristoyl)-D-glucosamine in the cytosol. UDP-3-O-[(3R)-3-hydroxymyristoyl]-N-acetylglucosamine amidohydrolase (EC 3.5.1.108), no gene assigned.
- UDP-3-O-(beta-hydroxymyristoyl)-D-glucosamine + HMA → UDP-2,3-bis(3-hydroxytetradecanoyl)glucosamine + ACP in the cytosol. (3R)-3-hydroxymyristoyl-[acyl-carrier protein]:UDP-3-O-[(3R)-3-hydroxymyristoyl]-alpha-D-glucosamine N-acetyltransferase (EC 2.3.1.191), no gene assigned.
- UDP-2,3-bis(3-hydroxytetradecanoyl)glucosamine + Lipid X → UDP + Lipid A disaccharide in the cytosol. UDP-2,3-bis(3-hydroxytetradecanoyl)glucosamine:2,3-bis-(3-hydroxytetradecanoyl)-alpha-D-glucosaminyl-1-phosphate 2,3-bis(3-hydroxytetradecanoyl)-glucosaminyltransferase (EC 2.4.1.182), no gene assigned.
- Lipid A disaccharide + ATP → Lipid IV(A) + ADP + H+ in the cytosol. ATP:2,3,2',3'-tetrakis(3-hydroxytetradecanoyl)-D-glucosaminyl-beta-D-1,6-glucosaminyl-alpha-phosphate 4-O'-phosphotransferase (EC 2.7.1.130), no gene assigned.
- H2O + UDP-2,3-bis(3-hydroxytetradecanoyl)glucosamine → 2 H+ + UMP + Lipid X in the cytosol. UDP-2,3-bis[(3R)-3-hydroxymyristoyl]-alpha-D-glucosamine 2,3-bis[(3R)-3-hydroxymyristoyl]-beta-D-glucosaminyl 1-phosphate phosphohydrolase (EC 3.6.1.54), no gene assigned.